One subsystem of ecModel_batch (SysBioChalmers/EnzymeConstrained_humanModels), a genome-scale metabolic model of Homo sapiens: 541 reactions and 61 genes (part 4 of 4).

407. oxidation of R-ibuprofen to 2-hydroxy-ibuprofen in heaptocytes (No4)
   1.177e-05 prot_P33261 [extracellular] + pmet_IBUP_RCYP2hep [endoplasmic reticulum] -> H2O [endoplasmic reticulum] + NADP+ [endoplasmic reticulum] + 2-hydroxy-R-ibuprofen [endoplasmic reticulum]
   Genes: CYP2C19

408. oxidation of R-ibuprofen to 3-hydroxy-ibuprofen in heaptocytes (arm)
   H+ + NADPH + O2 + ibuprofen-R -> pmet_IBUP_RCYP3hep  (endoplasmic reticulum)
   Genes: CYP2C9 or CYP2C8 or CYP3A4 or CYP2C19

409. oxidation of R-ibuprofen to 3-hydroxy-ibuprofen in heaptocytes (No1)
   1.177e-05 prot_P11712 [extracellular] + pmet_IBUP_RCYP3hep [endoplasmic reticulum] -> H2O [endoplasmic reticulum] + NADP+ [endoplasmic reticulum] + 3-hydroxy R-ibuprofen [endoplasmic reticulum]
   Genes: CYP2C9

410. 3HIBUP Ritr
   3-hydroxy R-ibuprofen [endoplasmic reticulum] -> 3-hydroxy R-ibuprofen [cytosol]

411. 3HIBUP_Ritr (reversible)
   3-hydroxy R-ibuprofen [cytosol] -> 3-hydroxy R-ibuprofen [endoplasmic reticulum]

412. oxidation of R-3-hydroxy ibuprofen to R-carboxy ibuprofen (No1)
   O2 [cytosol] + 3-hydroxy R-ibuprofen [cytosol] + 1.7147e-05 prot_P11712 [extracellular] -> H+ [cytosol] + H2O [cytosol] + R-carboxy ibuprofen [cytosol]
   Genes: CYP2C9

413. oxidation of R-ibuprofen to 3-hydroxy-ibuprofen in heaptocytes (No2)
   2.1786e-05 prot_P10632 [extracellular] + pmet_IBUP_RCYP3hep [endoplasmic reticulum] -> H2O [endoplasmic reticulum] + NADP+ [endoplasmic reticulum] + 3-hydroxy R-ibuprofen [endoplasmic reticulum]
   Genes: CYP2C8

414. oxidation of R-ibuprofen to 3-hydroxy-ibuprofen in heaptocytes (No3)
   2.1786e-05 prot_P08684 [extracellular] + pmet_IBUP_RCYP3hep [endoplasmic reticulum] -> H2O [endoplasmic reticulum] + NADP+ [endoplasmic reticulum] + 3-hydroxy R-ibuprofen [endoplasmic reticulum]
   Genes: CYP3A4

415. oxidation of R-ibuprofen to 3-hydroxy-ibuprofen in heaptocytes (No4)
   1.177e-05 prot_P33261 [extracellular] + pmet_IBUP_RCYP3hep [endoplasmic reticulum] -> H2O [endoplasmic reticulum] + NADP+ [endoplasmic reticulum] + 3-hydroxy R-ibuprofen [endoplasmic reticulum]
   Genes: CYP2C19

416. acid catalyzed rearrangement of 6-beta-hydroxy-lovastatin-acid form
   6'-beta-hydroxy-lovastatin-acid form -> 3'-hydroxy-iso-delta-4',5'-hydroxy acid form of lovastatin  (cytosol)

417. release of 3-hydroxy-iso-delta-4,5-hydroxy acid form of lovastatin into bile (No1)
   ATP [cytosol] + H2O [cytosol] + 3'-hydroxy-iso-delta-4',5'-hydroxy acid form of lovastatin [cytosol] + 9.4162e-05 prot_P08183 [extracellular] -> ADP [cytosol] + H+ [cytosol] + Pi [cytosol] + 3'-hydroxy-iso-delta-4',5'-hydroxy acid form of lovastatin [extracellular]
   Genes: ABCB1

418. uptake of losartan via antiport into enterocytes
   chloride [cytosol] + Losartan [extracellular] -> chloride [extracellular] + Losartan [cytosol]

419. LSTNitr
   Losartan [cytosol] -> Losartan [endoplasmic reticulum]

420. LSTNitr (reversible)
   Losartan [endoplasmic reticulum] -> Losartan [cytosol]

421. uptake of losartan via antiport into enterocytes (reversible)
   chloride [extracellular] + Losartan [cytosol] -> chloride [cytosol] + Losartan [extracellular]

422. efflux of Torasemide into hepatic vein (reversible)
   chloride [cytosol] + Torasemide [extracellular] -> chloride [extracellular] + Torasemide [cytosol]

423. efflux of Torasemide into hepatic vein
   chloride [extracellular] + Torasemide [cytosol] -> chloride [cytosol] + Torasemide [extracellular]

424. TMDitr
   Torasemide [cytosol] -> Torasemide [endoplasmic reticulum]

425. TMDitr (reversible)
   Torasemide [endoplasmic reticulum] -> Torasemide [cytosol]

426. tolyl methylhydroxylation of torasemide in hepatocytes (No1)
   H+ [endoplasmic reticulum] + NADPH [endoplasmic reticulum] + O2 [endoplasmic reticulum] + Torasemide [endoplasmic reticulum] + 1.177e-05 prot_P11712 [extracellular] -> H2O [endoplasmic reticulum] + NADP+ [endoplasmic reticulum] + Torasemide-M1 [endoplasmic reticulum]
   Genes: CYP2C9

427. oxidation of torasemide-M1 to M5 in hepatocytes (No1)
   O2 [endoplasmic reticulum] + Torasemide-M1 [endoplasmic reticulum] + 1.7147e-05 prot_P11712 [extracellular] -> H+ [endoplasmic reticulum] + H2O [endoplasmic reticulum] + Torasemide-M5 [endoplasmic reticulum]
   Genes: CYP2C9

428. efflux of losartan by P-gp from the enterocytes into lumen (No1)
   ATP [cytosol] + H2O [cytosol] + Losartan [cytosol] + 9.4162e-05 prot_P08183 [extracellular] -> ADP [cytosol] + H+ [cytosol] + Pi [cytosol] + Losartan [extracellular]
   Genes: ABCB1

429. oxidation of losartan to active metabolite EXP3174 (M6) in hepatocytes (arm)
   O2 + Losartan -> pmet_LST4EXPhr  (endoplasmic reticulum)
   Genes: CYP2C9 or CYP3A4

430. oxidation of losartan to active metabolite EXP3174 (M6) in hepatocytes (No1)
   1.7147e-05 prot_P11712 [extracellular] + pmet_LST4EXPhr [endoplasmic reticulum] -> H+ [endoplasmic reticulum] + H2O [endoplasmic reticulum] + Losartan-E3174/ losartan-M6 [endoplasmic reticulum]
   Genes: CYP2C9

431. oxidation of losartan to active metabolite EXP3174 (M6) in hepatocytes (No2)
   0.0022222 prot_P08684 [extracellular] + pmet_LST4EXPhr [endoplasmic reticulum] -> H+ [endoplasmic reticulum] + H2O [endoplasmic reticulum] + Losartan-E3174/ losartan-M6 [endoplasmic reticulum]
   Genes: CYP3A4

432. oxidation of losartan to Losartan-M1 in hepatocytes (arm)
   H+ + NADPH + O2 + Losartan -> pmet_LSTNM1hr  (endoplasmic reticulum)
   Genes: CYP2C9 or CYP3A4

433. oxidation of losartan to Losartan-M1 in hepatocytes (No1)
   1.177e-05 prot_P11712 [extracellular] + pmet_LSTNM1hr [endoplasmic reticulum] -> H2O [endoplasmic reticulum] + NADP+ [endoplasmic reticulum] + Losartan-M1 [endoplasmic reticulum]
   Genes: CYP2C9

434. oxidation of losartan to Losartan-M1 in hepatocytes (No2)
   2.1786e-05 prot_P08684 [extracellular] + pmet_LSTNM1hr [endoplasmic reticulum] -> H2O [endoplasmic reticulum] + NADP+ [endoplasmic reticulum] + Losartan-M1 [endoplasmic reticulum]
   Genes: CYP3A4

435. oxidation of losartan to Losartan-M2 in hepatocytes (arm)
   H+ + NADPH + O2 + Losartan -> pmet_LSTNM2hr  (endoplasmic reticulum)
   Genes: CYP2C9 or CYP3A4

436. oxidation of losartan to Losartan-M2 in hepatocytes (No1)
   1.177e-05 prot_P11712 [extracellular] + pmet_LSTNM2hr [endoplasmic reticulum] -> H2O [endoplasmic reticulum] + NADP+ [endoplasmic reticulum] + Losartan-M2 [endoplasmic reticulum]
   Genes: CYP2C9

437. oxidation of losartan to Losartan-M2 in hepatocytes (No2)
   2.1786e-05 prot_P08684 [extracellular] + pmet_LSTNM2hr [endoplasmic reticulum] -> H2O [endoplasmic reticulum] + NADP+ [endoplasmic reticulum] + Losartan-M2 [endoplasmic reticulum]
   Genes: CYP3A4

438. oxidation of losartan to Losartan-M5 in hepatocytes (arm)
   H+ + NADPH + O2 + Losartan -> pmet_LSTNM5hr  (endoplasmic reticulum)
   Genes: CYP2C9 or CYP3A4

439. oxidation of losartan to Losartan-M5 in hepatocytes (No1)
   1.177e-05 prot_P11712 [extracellular] + pmet_LSTNM5hr [endoplasmic reticulum] -> H2O [endoplasmic reticulum] + NADP+ [endoplasmic reticulum] + Losartan-M5 [endoplasmic reticulum]
   Genes: CYP2C9

440. oxidation of losartan to Losartan-M5 in hepatocytes (No2)
   2.1786e-05 prot_P08684 [extracellular] + pmet_LSTNM5hr [endoplasmic reticulum] -> H2O [endoplasmic reticulum] + NADP+ [endoplasmic reticulum] + Losartan-M5 [endoplasmic reticulum]
   Genes: CYP3A4

441. glucuronidation of losartan to losartan-M7/Losartan-N2-glucuronide in hepatocytes (arm)
   UDP-glucuronate + Losartan -> pmet_LSTNM7hr  (endoplasmic reticulum)
   Genes: UGT2B7 or UGT2B17 or UGT1A9 or UGT1A1 or ENSG00000242366 or UGT1A10 or UGT1A3 or UGT1A7 or UGT1A4

442. glucuronidation of losartan to losartan-M7/Losartan-N2-glucuronide in hepatocytes (No1)
   1.9399e-07 prot_P16662 [extracellular] + pmet_LSTNM7hr [endoplasmic reticulum] -> UDP [endoplasmic reticulum] + Losartan-N2-glucuronide / Losartan-M7 [endoplasmic reticulum]
   Genes: UGT2B7

443. glucuronidation of losartan to losartan-M7/Losartan-N2-glucuronide in hepatocytes (No2)
   1.9399e-07 prot_O75795 [extracellular] + pmet_LSTNM7hr [endoplasmic reticulum] -> UDP [endoplasmic reticulum] + Losartan-N2-glucuronide / Losartan-M7 [endoplasmic reticulum]
   Genes: UGT2B17

444. glucuronidation of losartan to losartan-M7/Losartan-N2-glucuronide in hepatocytes (No3)
   1.9399e-07 prot_O60656 [extracellular] + pmet_LSTNM7hr [endoplasmic reticulum] -> UDP [endoplasmic reticulum] + Losartan-N2-glucuronide / Losartan-M7 [endoplasmic reticulum]
   Genes: UGT1A9

445. glucuronidation of losartan to losartan-M7/Losartan-N2-glucuronide in hepatocytes (No4)
   1.9399e-07 prot_P22309 [extracellular] + pmet_LSTNM7hr [endoplasmic reticulum] -> UDP [endoplasmic reticulum] + Losartan-N2-glucuronide / Losartan-M7 [endoplasmic reticulum]
   Genes: UGT1A1

446. glucuronidation of losartan to losartan-M7/Losartan-N2-glucuronide in hepatocytes (No5)
   1.9399e-07 prot_Q9HAW9 [extracellular] + pmet_LSTNM7hr [endoplasmic reticulum] -> UDP [endoplasmic reticulum] + Losartan-N2-glucuronide / Losartan-M7 [endoplasmic reticulum]
   Genes: ENSG00000242366

447. glucuronidation of losartan to losartan-M7/Losartan-N2-glucuronide in hepatocytes (No6)
   1.9399e-07 prot_Q9HAW8 [extracellular] + pmet_LSTNM7hr [endoplasmic reticulum] -> UDP [endoplasmic reticulum] + Losartan-N2-glucuronide / Losartan-M7 [endoplasmic reticulum]
   Genes: UGT1A10

448. glucuronidation of losartan to losartan-M7/Losartan-N2-glucuronide in hepatocytes (No7)
   1.9399e-07 prot_P35503 [extracellular] + pmet_LSTNM7hr [endoplasmic reticulum] -> UDP [endoplasmic reticulum] + Losartan-N2-glucuronide / Losartan-M7 [endoplasmic reticulum]
   Genes: UGT1A3

449. glucuronidation of losartan to losartan-M7/Losartan-N2-glucuronide in hepatocytes (No8)
   1.9399e-07 prot_Q9HAW7 [extracellular] + pmet_LSTNM7hr [endoplasmic reticulum] -> UDP [endoplasmic reticulum] + Losartan-N2-glucuronide / Losartan-M7 [endoplasmic reticulum]
   Genes: UGT1A7

450. glucuronidation of losartan to losartan-M7/Losartan-N2-glucuronide in hepatocytes (No9)
   1.9399e-07 prot_P22310 [extracellular] + pmet_LSTNM7hr [endoplasmic reticulum] -> UDP [endoplasmic reticulum] + Losartan-N2-glucuronide / Losartan-M7 [endoplasmic reticulum]
   Genes: UGT1A4

451. uptake of lovastatin by enterocytes
   lovastatin lactone form [extracellular] -> lovastatin lactone form [cytosol]

452. LVSTitr
   lovastatin lactone form [cytosol] -> lovastatin lactone form [endoplasmic reticulum]

453. LVSTitr (reversible)
   lovastatin lactone form [endoplasmic reticulum] -> lovastatin lactone form [cytosol]

454. uptake of lovastatin by enterocytes (reversible)
   lovastatin lactone form [cytosol] -> lovastatin lactone form [extracellular]

455. conversion of pro-durg lovastatin to active hydroxyacid form in hepatocytes (No1)
   H2O [cytosol] + lovastatin lactone form [cytosol] + 2.2011e-08 prot_Q15166 [extracellular] -> H+ [cytosol] + lovastatin-hydroxyacid form [cytosol]
   Genes: PON3

456. LVSTACIDitr
   lovastatin-hydroxyacid form [cytosol] -> lovastatin-hydroxyacid form [endoplasmic reticulum]

457. LVSTACIDitr (reversible)
   lovastatin-hydroxyacid form [endoplasmic reticulum] -> lovastatin-hydroxyacid form [cytosol]

458. efflux of lovastatin acid by P-gp from the enterocytes into lumen (No1)
   ATP [cytosol] + H2O [cytosol] + lovastatin-hydroxyacid form [cytosol] + 9.4162e-05 prot_P08183 [extracellular] -> ADP [cytosol] + H+ [cytosol] + Pi [cytosol] + lovastatin-hydroxyacid form [extracellular]
   Genes: ABCB1

459. hydroxylation of lovastatin-hydroxyacid form to 6-beta-hydroxy-lovastatin-acid form (arm)
   H+ + NADPH + O2 + lovastatin-hydroxyacid form -> pmet_LVSTACOXD6Hhep  (endoplasmic reticulum)
   Genes: CYP3A5 or CYP2C8 or CYP3A4

460. hydroxylation of lovastatin-hydroxyacid form to 6-beta-hydroxy-lovastatin-acid form (No1)
   2.1786e-05 prot_P20815 [extracellular] + pmet_LVSTACOXD6Hhep [endoplasmic reticulum] -> H2O [endoplasmic reticulum] + NADP+ [endoplasmic reticulum] + 6'-beta-hydroxy-lovastatin-acid form [endoplasmic reticulum]
   Genes: CYP3A5

461. hydroxylation of lovastatin-hydroxyacid form to 6-beta-hydroxy-lovastatin-acid form (No2)
   2.1786e-05 prot_P10632 [extracellular] + pmet_LVSTACOXD6Hhep [endoplasmic reticulum] -> H2O [endoplasmic reticulum] + NADP+ [endoplasmic reticulum] + 6'-beta-hydroxy-lovastatin-acid form [endoplasmic reticulum]
   Genes: CYP2C8

462. hydroxylation of lovastatin-hydroxyacid form to 6-beta-hydroxy-lovastatin-acid form (No3)
   2.1786e-05 prot_P08684 [extracellular] + pmet_LVSTACOXD6Hhep [endoplasmic reticulum] -> H2O [endoplasmic reticulum] + NADP+ [endoplasmic reticulum] + 6'-beta-hydroxy-lovastatin-acid form [endoplasmic reticulum]
   Genes: CYP3A4

463. hydroxylation of lovastatin-hydroxyacid form to 6-beta-hydroxy-lovastatin-acid form (arm)
   H+ + NADPH + O2 + lovastatin-hydroxyacid form -> pmet_LVSTACOXD6MEhep  (endoplasmic reticulum)
   Genes: CYP3A5 or CYP2C8 or CYP3A4

464. hydroxylation of lovastatin-hydroxyacid form to 6-beta-hydroxy-lovastatin-acid form (No1)
   2.1786e-05 prot_P20815 [extracellular] + pmet_LVSTACOXD6MEhep [endoplasmic reticulum] -> 2 H2O [endoplasmic reticulum] + NADP+ [endoplasmic reticulum] + 6'-exomethylene-lovastatin-acid form [endoplasmic reticulum]
   Genes: CYP3A5

465. hydroxylation of lovastatin-hydroxyacid form to 6-beta-hydroxy-lovastatin-acid form (No2)
   2.1786e-05 prot_P10632 [extracellular] + pmet_LVSTACOXD6MEhep [endoplasmic reticulum] -> 2 H2O [endoplasmic reticulum] + NADP+ [endoplasmic reticulum] + 6'-exomethylene-lovastatin-acid form [endoplasmic reticulum]
   Genes: CYP2C8

466. hydroxylation of lovastatin-hydroxyacid form to 6-beta-hydroxy-lovastatin-acid form (No3)
   2.1786e-05 prot_P08684 [extracellular] + pmet_LVSTACOXD6MEhep [endoplasmic reticulum] -> 2 H2O [endoplasmic reticulum] + NADP+ [endoplasmic reticulum] + 6'-exomethylene-lovastatin-acid form [endoplasmic reticulum]
   Genes: CYP3A4

467. efflux of lovastatin lactone by P-gp from the enterocytes into lumen (No1)
   ATP [cytosol] + H2O [cytosol] + lovastatin lactone form [cytosol] + 9.4162e-05 prot_P08183 [extracellular] -> ADP [cytosol] + H+ [cytosol] + Pi [cytosol] + lovastatin lactone form [extracellular]
   Genes: ABCB1

468. oxidation of lovastatin to 3-hydroxy-lovastatin in hepatocytes (arm)
   H+ + NADPH + O2 + lovastatin lactone form -> pmet_LVSTOXD3Hhep  (endoplasmic reticulum)
   Genes: CYP3A5 or CYP2C8 or CYP3A4

469. oxidation of lovastatin to 3-hydroxy-lovastatin in hepatocytes (No1)
   2.1786e-05 prot_P20815 [extracellular] + pmet_LVSTOXD3Hhep [endoplasmic reticulum] -> H2O [endoplasmic reticulum] + NADP+ [endoplasmic reticulum] + 3''-hydroxy-lovastatin lactone form [endoplasmic reticulum]
   Genes: CYP3A5

470. 3HLVSTitr
   3''-hydroxy-lovastatin lactone form [endoplasmic reticulum] -> 3''-hydroxy-lovastatin lactone form [cytosol]

471. 3HLVSTitr (reversible)
   3''-hydroxy-lovastatin lactone form [cytosol] -> 3''-hydroxy-lovastatin lactone form [endoplasmic reticulum]

472. conversion of 3-hydroxy-lovastatin lactone to acid form (No1)
   H2O [cytosol] + 3''-hydroxy-lovastatin lactone form [cytosol] + 2.2011e-08 prot_Q15166 [extracellular] -> H+ [cytosol] + 3''-hydroxy-lovastatin acid form [cytosol]
   Genes: PON3

473. oxidation of lovastatin to 3-hydroxy-lovastatin in hepatocytes (No2)
   2.1786e-05 prot_P10632 [extracellular] + pmet_LVSTOXD3Hhep [endoplasmic reticulum] -> H2O [endoplasmic reticulum] + NADP+ [endoplasmic reticulum] + 3''-hydroxy-lovastatin lactone form [endoplasmic reticulum]
   Genes: CYP2C8

474. oxidation of lovastatin to 3-hydroxy-lovastatin in hepatocytes (No3)
   2.1786e-05 prot_P08684 [extracellular] + pmet_LVSTOXD3Hhep [endoplasmic reticulum] -> H2O [endoplasmic reticulum] + NADP+ [endoplasmic reticulum] + 3''-hydroxy-lovastatin lactone form [endoplasmic reticulum]
   Genes: CYP3A4

475. oxidation of lovastatin to 6-beta-hydroxy-lovastatin in hepatocytes (arm)
   H+ + NADPH + O2 + lovastatin lactone form -> pmet_LVSTOXD6Hhep  (endoplasmic reticulum)
   Genes: CYP3A5 or CYP2C8 or CYP3A4

476. oxidation of lovastatin to 6-beta-hydroxy-lovastatin in hepatocytes (No1)
   2.1786e-05 prot_P20815 [extracellular] + pmet_LVSTOXD6Hhep [endoplasmic reticulum] -> H2O [endoplasmic reticulum] + NADP+ [endoplasmic reticulum] + 6'-beta-hydroxy-lovastatin lactone form [endoplasmic reticulum]
   Genes: CYP3A5

477. 6HLVSTitr
   6'-beta-hydroxy-lovastatin lactone form [endoplasmic reticulum] -> 6'-beta-hydroxy-lovastatin lactone form [cytosol]

478. 6HLVSTitr (reversible)
   6'-beta-hydroxy-lovastatin lactone form [cytosol] -> 6'-beta-hydroxy-lovastatin lactone form [endoplasmic reticulum]

479. conversion of lactone form of 6-beta-hydroxy-lovastatin to acid form (No1)
   H2O [cytosol] + 6'-beta-hydroxy-lovastatin lactone form [cytosol] + 2.2011e-08 prot_Q15166 [extracellular] -> H+ [cytosol] + 6'-beta-hydroxy-lovastatin-acid form [cytosol]
   Genes: PON3

480. oxidation of lovastatin to 6-beta-hydroxy-lovastatin in hepatocytes (No2)
   2.1786e-05 prot_P10632 [extracellular] + pmet_LVSTOXD6Hhep [endoplasmic reticulum] -> H2O [endoplasmic reticulum] + NADP+ [endoplasmic reticulum] + 6'-beta-hydroxy-lovastatin lactone form [endoplasmic reticulum]
   Genes: CYP2C8

481. oxidation of lovastatin to 6-beta-hydroxy-lovastatin in hepatocytes (No3)
   2.1786e-05 prot_P08684 [extracellular] + pmet_LVSTOXD6Hhep [endoplasmic reticulum] -> H2O [endoplasmic reticulum] + NADP+ [endoplasmic reticulum] + 6'-beta-hydroxy-lovastatin lactone form [endoplasmic reticulum]
   Genes: CYP3A4

482. oxidation of lovastatin to 6-exomethylene-lovastatin in hepatocytes (arm)
   H+ + NADPH + O2 + lovastatin lactone form -> pmet_LVSTOXD6METhep  (endoplasmic reticulum)
   Genes: CYP3A5 or CYP2C8 or CYP3A4

483. oxidation of lovastatin to 6-exomethylene-lovastatin in hepatocytes (No1)
   2.1786e-05 prot_P20815 [extracellular] + pmet_LVSTOXD6METhep [endoplasmic reticulum] -> 2 H2O [endoplasmic reticulum] + NADP+ [endoplasmic reticulum] + 6'-exomethylene-lovastatin lactone form [endoplasmic reticulum]
   Genes: CYP3A5

484. 6MELVSTitr
   6'-exomethylene-lovastatin lactone form [endoplasmic reticulum] -> 6'-exomethylene-lovastatin lactone form [cytosol]

485. 6MELVSTitr (reversible)
   6'-exomethylene-lovastatin lactone form [cytosol] -> 6'-exomethylene-lovastatin lactone form [endoplasmic reticulum]

486. conversion of lactone form of 6-exomethylene-lovastatin to acid form (No1)
   H2O [cytosol] + 6'-exomethylene-lovastatin lactone form [cytosol] + 2.2011e-08 prot_Q15166 [extracellular] -> H+ [cytosol] + 6'-exomethylene-lovastatin-acid form [cytosol]
   Genes: PON3

487. release of 6-exomethylene-lovastatin-acid form into bile (No1)
   ATP [cytosol] + H2O [cytosol] + 6'-exomethylene-lovastatin-acid form [cytosol] + 9.4162e-05 prot_P08183 [extracellular] -> ADP [cytosol] + H+ [cytosol] + Pi [cytosol] + 6'-exomethylene-lovastatin-acid form [extracellular]
   Genes: ABCB1

488. oxidation of lovastatin to 6-exomethylene-lovastatin in hepatocytes (No2)
   2.1786e-05 prot_P10632 [extracellular] + pmet_LVSTOXD6METhep [endoplasmic reticulum] -> 2 H2O [endoplasmic reticulum] + NADP+ [endoplasmic reticulum] + 6'-exomethylene-lovastatin lactone form [endoplasmic reticulum]
   Genes: CYP2C8

489. oxidation of lovastatin to 6-exomethylene-lovastatin in hepatocytes (No3)
   2.1786e-05 prot_P08684 [extracellular] + pmet_LVSTOXD6METhep [endoplasmic reticulum] -> 2 H2O [endoplasmic reticulum] + NADP+ [endoplasmic reticulum] + 6'-exomethylene-lovastatin lactone form [endoplasmic reticulum]
   Genes: CYP3A4

490. uptake of midazolam by enterocytes
   Midazolam [extracellular] -> Midazolam [cytosol]

491. MDZitr
   Midazolam [cytosol] -> Midazolam [endoplasmic reticulum]

492. MDZitr (reversible)
   Midazolam [endoplasmic reticulum] -> Midazolam [cytosol]

493. uptake of midazolam by enterocytes (reversible)
   Midazolam [cytosol] -> Midazolam [extracellular]

494. efflux of midazolam by P-gp from the enterocytes into lumen (No1)
   ATP [cytosol] + H2O [cytosol] + Midazolam [cytosol] + 9.4162e-05 prot_P08183 [extracellular] -> ADP [cytosol] + H+ [cytosol] + Pi [cytosol] + Midazolam [extracellular]
   Genes: ABCB1

495. oxidation of midazolam to 1-OH-midazolam in hepatocytes (arm)
   H+ + NADPH + O2 + Midazolam -> pmet_1OHMDZhr  (endoplasmic reticulum)
   Genes: CYP3A5 or CYP3A4

496. oxidation of midazolam to 1-OH-midazolam in hepatocytes (No1)
   2.1786e-05 prot_P20815 [extracellular] + pmet_1OHMDZhr [endoplasmic reticulum] -> H2O [endoplasmic reticulum] + NADP+ [endoplasmic reticulum] + 1'-OH-midazolam [endoplasmic reticulum]
   Genes: CYP3A5

497. oxidation of 1-OH-midazolam to 1,4-Dihydroxy-midazolam in hepatocytes (arm)
   H+ + NADPH + O2 + 1'-OH-midazolam -> pmet_14HMDZhr  (endoplasmic reticulum)
   Genes: CYP3A5 or CYP3A4

498. oxidation of 1-OH-midazolam to 1,4-Dihydroxy-midazolam in hepatocytes (No1)
   2.1786e-05 prot_P20815 [extracellular] + pmet_14HMDZhr [endoplasmic reticulum] -> H2O [endoplasmic reticulum] + NADP+ [endoplasmic reticulum] + 1,4-Dihydroxy-midazolam [endoplasmic reticulum]
   Genes: CYP3A5

499. oxidation of 1-OH-midazolam to 1,4-Dihydroxy-midazolam in hepatocytes (No2)
   2.1786e-05 prot_P08684 [extracellular] + pmet_14HMDZhr [endoplasmic reticulum] -> H2O [endoplasmic reticulum] + NADP+ [endoplasmic reticulum] + 1,4-Dihydroxy-midazolam [endoplasmic reticulum]
   Genes: CYP3A4

500. glucuronidation of 1-OH-midazolam in enterocytes (arm)
   UDP-glucuronate + 1'-OH-midazolam -> pmet_1HMDGLUChr  (endoplasmic reticulum)
   Genes: UGT2B4 or UGT2B7 or UGT1A4

501. glucuronidation of 1-OH-midazolam in enterocytes (No1)
   1.9399e-07 prot_P06133 [extracellular] + pmet_1HMDGLUChr [endoplasmic reticulum] -> H+ [endoplasmic reticulum] + UDP [endoplasmic reticulum] + 1'-OH-midazolam-glucuronide [endoplasmic reticulum]
   Genes: UGT2B4

502. glucuronidation of 1-OH-midazolam in enterocytes (No2)
   1.9399e-07 prot_P16662 [extracellular] + pmet_1HMDGLUChr [endoplasmic reticulum] -> H+ [endoplasmic reticulum] + UDP [endoplasmic reticulum] + 1'-OH-midazolam-glucuronide [endoplasmic reticulum]
   Genes: UGT2B7

503. glucuronidation of 1-OH-midazolam in enterocytes (No3)
   1.9399e-07 prot_P22310 [extracellular] + pmet_1HMDGLUChr [endoplasmic reticulum] -> H+ [endoplasmic reticulum] + UDP [endoplasmic reticulum] + 1'-OH-midazolam-glucuronide [endoplasmic reticulum]
   Genes: UGT1A4

504. oxidation of midazolam to 1-OH-midazolam in hepatocytes (No2)
   2.1786e-05 prot_P08684 [extracellular] + pmet_1OHMDZhr [endoplasmic reticulum] -> H2O [endoplasmic reticulum] + NADP+ [endoplasmic reticulum] + 1'-OH-midazolam [endoplasmic reticulum]
   Genes: CYP3A4

505. oxidation of midazolam to 4-OH-midazolam in hepatocytes (arm)
   H+ + NADPH + O2 + Midazolam -> pmet_4OHMDZhr  (endoplasmic reticulum)
   Genes: CYP3A5 or CYP3A4

506. oxidation of midazolam to 4-OH-midazolam in hepatocytes (No1)
   2.1786e-05 prot_P20815 [extracellular] + pmet_4OHMDZhr [endoplasmic reticulum] -> H2O [endoplasmic reticulum] + NADP+ [endoplasmic reticulum] + 4-OH-midazolam [endoplasmic reticulum]
   Genes: CYP3A5

507. oxidation of 4-OH-midazolam to 1,4-Dihydroxy-midazolam in hepatocytes (arm)
   H+ + NADPH + O2 + 4-OH-midazolam -> pmet_14HMDZALThr  (endoplasmic reticulum)
   Genes: CYP3A5 or CYP3A4

508. oxidation of 4-OH-midazolam to 1,4-Dihydroxy-midazolam in hepatocytes (No1)
   2.1786e-05 prot_P20815 [extracellular] + pmet_14HMDZALThr [endoplasmic reticulum] -> H2O [endoplasmic reticulum] + NADP+ [endoplasmic reticulum] + 1,4-Dihydroxy-midazolam [endoplasmic reticulum]
   Genes: CYP3A5

509. oxidation of 4-OH-midazolam to 1,4-Dihydroxy-midazolam in hepatocytes (No2)
   2.1786e-05 prot_P08684 [extracellular] + pmet_14HMDZALThr [endoplasmic reticulum] -> H2O [endoplasmic reticulum] + NADP+ [endoplasmic reticulum] + 1,4-Dihydroxy-midazolam [endoplasmic reticulum]
   Genes: CYP3A4

510. glucuronidation of 4-OH-midazolam in enterocytes (arm)
   UDP-glucuronate + 4-OH-midazolam -> pmet_4HMDZGLUChr  (endoplasmic reticulum)
   Genes: UGT2B4 or UGT2B7 or UGT1A4

511. glucuronidation of 4-OH-midazolam in enterocytes (No1)
   1.9399e-07 prot_P06133 [extracellular] + pmet_4HMDZGLUChr [endoplasmic reticulum] -> H+ [endoplasmic reticulum] + UDP [endoplasmic reticulum] + 4-OH-midazolam-glucuronide [endoplasmic reticulum]
   Genes: UGT2B4

512. glucuronidation of 4-OH-midazolam in enterocytes (No2)
   1.9399e-07 prot_P16662 [extracellular] + pmet_4HMDZGLUChr [endoplasmic reticulum] -> H+ [endoplasmic reticulum] + UDP [endoplasmic reticulum] + 4-OH-midazolam-glucuronide [endoplasmic reticulum]
   Genes: UGT2B7

513. glucuronidation of 4-OH-midazolam in enterocytes (No3)
   1.9399e-07 prot_P22310 [extracellular] + pmet_4HMDZGLUChr [endoplasmic reticulum] -> H+ [endoplasmic reticulum] + UDP [endoplasmic reticulum] + 4-OH-midazolam-glucuronide [endoplasmic reticulum]
   Genes: UGT1A4

514. oxidation of midazolam to 4-OH-midazolam in hepatocytes (No2)
   2.1786e-05 prot_P08684 [extracellular] + pmet_4OHMDZhr [endoplasmic reticulum] -> H2O [endoplasmic reticulum] + NADP+ [endoplasmic reticulum] + 4-OH-midazolam [endoplasmic reticulum]
   Genes: CYP3A4

515. efflux of acetaminophen-mercapturate-conjugate from enterocytes into portal blood
   ATP [cytosol] + H2O [cytosol] + acetaminophen-mercapturate-conjugate/N-acetyl-cysteine-acetaminophen [cytosol] -> ADP [cytosol] + H+ [cytosol] + Pi [cytosol] + acetaminophen-mercapturate-conjugate/N-acetyl-cysteine-acetaminophen [extracellular]
   Genes: ABCC3

516. uptake of acetaminophen-mercapturate-conjugate by the hepatocytes
   ATP [cytosol] + H2O [cytosol] + acetaminophen-mercapturate-conjugate/N-acetyl-cysteine-acetaminophen [extracellular] -> ADP [cytosol] + H+ [cytosol] + Pi [cytosol] + acetaminophen-mercapturate-conjugate/N-acetyl-cysteine-acetaminophen [cytosol]
   Genes: ABCC3

517. exit of acid metabolite of nifedipine into portal vein
   acid metabolite of nifedipine [cytosol] -> acid metabolite of nifedipine [extracellular]

518. exit of acid metabolite of nifedipine into portal vein (reversible)
   acid metabolite of nifedipine [extracellular] -> acid metabolite of nifedipine [cytosol]

519. NFDACitr (reversible)
   acid metabolite of nifedipine [cytosol] -> acid metabolite of nifedipine [endoplasmic reticulum]

520. NFDACitr
   acid metabolite of nifedipine [endoplasmic reticulum] -> acid metabolite of nifedipine [cytosol]

521. oxidation of acid metabolite of nifedipine in hepatocytes (arm)
   H+ + NADPH + O2 + acid metabolite of nifedipine -> pmet_NFDACOXDhc  (endoplasmic reticulum)
   Genes: CYP3A5 or CYP3A4

522. oxidation of acid metabolite of nifedipine in hepatocytes (No1)
   2.1786e-05 prot_P20815 [extracellular] + pmet_NFDACOXDhc [endoplasmic reticulum] -> H2O [endoplasmic reticulum] + NADP+ [endoplasmic reticulum] + hydroxy metabolite of nifedipine [endoplasmic reticulum]
   Genes: CYP3A5

523. oxidation of acid metabolite of nifedipine in hepatocytes (No2)
   2.1786e-05 prot_P08684 [extracellular] + pmet_NFDACOXDhc [endoplasmic reticulum] -> H2O [endoplasmic reticulum] + NADP+ [endoplasmic reticulum] + hydroxy metabolite of nifedipine [endoplasmic reticulum]
   Genes: CYP3A4

524. efflux of pravastatin glucuronide into bile
   ATP [cytosol] + H2O [cytosol] + pravastatin glucuronide [cytosol] -> ADP [cytosol] + H+ [cytosol] + Pi [cytosol] + pravastatin glucuronide [extracellular]
   Genes: ABCC2 or ABCB11 or ABCG2 or ENSG00000276582

525. exit of pravastatin glucuronide into hepatic vein (reversible)
   pravastatin glucuronide [extracellular] -> pravastatin glucuronide [cytosol]

526. exit of pravastatin glucuronide into hepatic vein
   pravastatin glucuronide [cytosol] -> pravastatin glucuronide [extracellular]

527. uptake of tacrolimus by enterocytes
   Tacrolimus [extracellular] -> Tacrolimus [cytosol]

528. TACRitr
   Tacrolimus [cytosol] -> Tacrolimus [endoplasmic reticulum]

529. TACRitr (reversible)
   Tacrolimus [endoplasmic reticulum] -> Tacrolimus [cytosol]

530. uptake of tacrolimus by enterocytes (reversible)
   Tacrolimus [cytosol] -> Tacrolimus [extracellular]

531. efflux of tacrolimus into intestinal lumen by P-gp (No1)
   ATP [cytosol] + H2O [cytosol] + Tacrolimus [cytosol] + 9.4162e-05 prot_P08183 [extracellular] -> ADP [cytosol] + H+ [cytosol] + Pi [cytosol] + Tacrolimus [extracellular]
   Genes: ABCB1

532. oxidation of tacrolimus in hepatocytes (arm)
   H+ + NADPH + O2 + Tacrolimus -> pmet_12HTACRhr  (endoplasmic reticulum)
   Genes: CYP3A5 or CYP3A4

533. oxidation of tacrolimus in hepatocytes (No1)
   2.1786e-05 prot_P20815 [extracellular] + pmet_12HTACRhr [endoplasmic reticulum] -> H2O [endoplasmic reticulum] + NADP+ [endoplasmic reticulum] + 12-HT or M-VI, 12-hydroxy tacrolimus [endoplasmic reticulum]
   Genes: CYP3A5

534. oxidation of tacrolimus in hepatocytes (No2)
   2.1786e-05 prot_P08684 [extracellular] + pmet_12HTACRhr [endoplasmic reticulum] -> H2O [endoplasmic reticulum] + NADP+ [endoplasmic reticulum] + 12-HT or M-VI, 12-hydroxy tacrolimus [endoplasmic reticulum]
   Genes: CYP3A4

535. efflux of triol metabolite of pravastatin into bile
   ATP [cytosol] + H2O [cytosol] + triol metabolite of pravastatin [cytosol] -> ADP [cytosol] + H+ [cytosol] + Pi [cytosol] + triol metabolite of pravastatin [extracellular]
   Genes: ABCC2 or ABCB11 or ABCG2 or ENSG00000276582

536. exit of triol metabolite of pravastatin into hepatic vein (reversible)
   triol metabolite of pravastatin [extracellular] -> triol metabolite of pravastatin [cytosol]

537. exit of triol metabolite of pravastatin into hepatic vein
   triol metabolite of pravastatin [cytosol] -> triol metabolite of pravastatin [extracellular]

538. beta-glucuronidation of simvastatin-acyl-glucuronide to simvastatin dihydroxy acid form (No1)
   H2O [endoplasmic reticulum] + simvastatin-acyl-glucuronide [endoplasmic reticulum] + 1.0064e-06 prot_P08236 [extracellular] -> glucuronate [endoplasmic reticulum] + H+ [endoplasmic reticulum] + simvastatin dihydroxy acid form [endoplasmic reticulum]
   Genes: GUSB

539. glucuronidation of the open acid form of simvastatin (arm)
   UDP-glucuronate + simvastatin dihydroxy acid form -> pmet_SMVGLUChep  (endoplasmic reticulum)
   Genes: UGT1A1 or UGT1A3

540. glucuronidation of the open acid form of simvastatin (No1)
   1.9399e-07 prot_P22309 [extracellular] + pmet_SMVGLUChep [endoplasmic reticulum] -> UDP [endoplasmic reticulum] + simvastatin-acyl-glucuronide [endoplasmic reticulum]
   Genes: UGT1A1

541. glucuronidation of the open acid form of simvastatin (No2)
   1.9399e-07 prot_P35503 [extracellular] + pmet_SMVGLUChep [endoplasmic reticulum] -> UDP [endoplasmic reticulum] + simvastatin-acyl-glucuronide [endoplasmic reticulum]
   Genes: UGT1A3

Subsystem: Drug metabolism